Reactions with no subsystem in Enterococcus hirae ATCC 9790
Subsystem of AGORA 1.03 Enterococcus hirae ATCC 9790, a genome-scale metabolic model of Enterococcus hirae ATCC 9790. It holds 5 reactions and 18 genes.

1. ATP synthase (four protons for one ATP) (ATPS4)
   ADP [cytosol] + 4 proton [extracellular space] + hydrogenphosphate [cytosol] -> ATP [cytosol] + Water [cytosol] + 3 proton [cytosol]
   Genes: (768486.3.peg.1570 and 768486.3.peg.1571 and 768486.3.peg.1573 and 768486.3.peg.1574 and 768486.3.peg.1575 and 768486.3.peg.1576 and 768486.3.peg.1577) or (768486.3.peg.1615 and 768486.3.peg.1616 and 768486.3.peg.1617 and 768486.3.peg.1618 and 768486.3.peg.1619 and 768486.3.peg.1620 and 768486.3.peg.1621 and 768486.3.peg.1622)

2. NADH dehydrogenase (menaquinone-8 & 0 protons) (NADH10)
   proton + Menaquinone 8 + Nicotinamide adenine dinucleotide - reduced -> Menaquinol 8 + Nicotinamide adenine dinucleotide  (cytosol)
   Genes: g.27747.CDS.1256 or g.27747.CDS.1977 or g.27747.CDS.2049

3. NADH dehydrogenase (ubiquinone-8 ) (NADH5)
   proton + Nicotinamide adenine dinucleotide - reduced + Ubiquinone-8 -> Nicotinamide adenine dinucleotide + Ubiquinol-8  (cytosol)
   Genes: g.27747.CDS.2049 or g.27747.CDS.1256 or g.27747.CDS.1977

4. NADH dehydrogenase (demethylmenaquinone-8 & 0 protons) (NADH9)
   2-Demethylmenaquinone 8 + proton + Nicotinamide adenine dinucleotide - reduced -> 2-Demethylmenaquinol 8 + Nicotinamide adenine dinucleotide  (cytosol)
   Genes: g.27747.CDS.1256 or g.27747.CDS.1977 or g.27747.CDS.2049

5. biomass085
   0.0079397 10-Formyltetrahydrofolate + 0.0079397 2-Demethylmenaquinone 8 + 0.0079397 5-Methyltetrahydrofolate + 0.0079397 acyl carrier protein + 0.0018061 Peptidoglycan polymer (n subunits) + 0.0079397 Adenosylcobalamin + 0.0018061 Anteisoheptadecanoyllipoteichoic acid (n=24), linked, unsubstituted + 0.0018061 Anteisoheptadecanoyllipoteichoic acid (n=24), linked, N-acetyl-D-glucosamine + 0.0018061 Anteisoheptadecanoyllipoteichoic acid (n=24), linked, D-alanine substituted + 0.0018061 Anteisoheptadecanoyllipoteichoic acid (n=24), linked, glucose substituted + 0.26756 L-alanine + 0.0079397 S-Adenosyl-L-methionine + 0.1934 L-argininium(1+) + 0.14833 L-asparagine + 0.14833 L-aspartate(1-) + 41.2914 ATP + 0.0079397 calcium(2+) + 0.0079397 Chloride + 0.0085871 cardiolipin (tetraoctadecanoyl, n-C18:0) + 0.0085871 cardiolipin (14-methyl-hexadecanoyl, anteiso-C17) + 0.0085871 cardiolipin (15-methyl-hexadecanoyl, iso-C17) + 0.0079397 Coenzyme A + 0.0079397 Co2+ + 0.026124 CTP + 0.0079397 Cu2+ + 0.056954 L-cysteine + 0.016959 dATP + 0.0099176 dCTP + 0.0099176 dGTP + DNA replication + 0.016959 dTTP + 0.0079397 Flavin adenine dinucleotide oxidized + 0.0079397 Fe2+ + 0.0079397 Fe3+ + 0.26101 L-glutamine + 0.26101 L-glutamate(1-) + 0.40933 Glycine + 0.0018061 glycerol teichoic acid (n=45), linked, unsubstituted + 0.0018061 glycerol teichoic acid (n=45), linked, D-ala substituted + 0.0018061 glycerol teichoic acid (n=45), linked, glucose substituted + 0.0079397 Reduced glutathione + 0.042403 GTP + 41.257 proton + 0.081948 L-histidine + 0.0018061 Isoheptadecanoyllipoteichoic acid (n=24), linked, unsubstituted + 0.0018061 Isoheptadecanoyllipoteichoic acid (n=24), linked, N-acetyl-D-glucosamine + 0.0018061 Isoheptadecanoyllipoteichoic acid (n=24), linked, D-alanine substituted + 0.0018061 Isoheptadecanoyllipoteichoic acid (n=24), linked, glucose substituted + 0.27043 L-isoleucine + 0.0079397 potassium + 0.34746 L-leucine + 0.3237 L-lysinium(1+) + 0.1135 L-methionine + 0.0079397 magnesium + 0.0079397 Mn2+ + 0.0079397 Menaquinone 8 + 0.0079397 Nicotinamide adenine dinucleotide + 0.0079397 Nicotinamide adenine dinucleotide phosphate + 0.0085871 phosphatidylethanolamine (dioctadecanoyl, n-C18:0) + 0.0085871 Phosphatidylethanolamine (14-methyl-hexadecanoyl, anteiso-C17) + 0.0085871 Phosphatidylethanolamine (15-methyl-hexadecanoyl, iso-C17) + 0.0085871 Phosphatidylglycerol (dioctadecanoyl, n-C18:0) + 0.0085871 Phosphatidylglycerol (14-methyl-hexadecanoyl, anteiso-C17) + 0.0085871 Phosphatidylglycerol (15-methyl-hexadecanoyl, iso-C17) + 0.17619 L-phenylalanine + 0.0079397 Protoheme + 0.16103 L-proline + Protein biosynthesis + 0.0079397 Putrescine + 0.0079397 Pyridoxal 5-phosphate + 0.0079397 Ubiquinone-8 + 0.0079397 Riboflavin + RNA transcription + 0.21675 L-serine + 0.0079397 Siroheme + 0.0079397 sulfate + 0.0079397 Spermidine + 0.0018061 Stearoyllipoteichoic acid (n=24), linked, unsubstituted + 0.0018061 Stearoyllipoteichoic acid (n=24), linked, N-acetyl-D-glucosamine + 0.0018061 Stearoyllipoteichoic acid (n=24), linked, D-alanine substituted + 0.0018061 Stearoyllipoteichoic acid (n=24), linked, glucose substituted + 0.0018061 minor teichoic acid (acetylgalactosamine glucose phosphate, n=30) + 0.0079397 5,6,7,8-Tetrahydrofolate + 0.0079397 Thiamine diphosphate + 0.18684 L-threonine + 0.054496 L-tryptophan + 0.11104 L-tyrosine + 0.0018061 Undecaprenyl diphosphate + 0.028225 UTP + 0.30772 L-valine + 0.0079397 Zinc -> 0.0072242 Peptidoglycan polymer (n-1 subunits) + 41.257 ADP + 0.0079397 apoprotein + Produced biomass + 0.0079397 Cobinamide + 0.0079397 5,6-Dimethylbenzimidazole + 45.354 Water + 41.2491 hydrogenphosphate + 0.1849 Diphosphate  (cytosol)

Genes: 768486.3.peg.1570, 768486.3.peg.1571, 768486.3.peg.1573, 768486.3.peg.1574, 768486.3.peg.1575, 768486.3.peg.1576, 768486.3.peg.1577, 768486.3.peg.1615, 768486.3.peg.1616, 768486.3.peg.1617, 768486.3.peg.1618, 768486.3.peg.1619, 768486.3.peg.1620, 768486.3.peg.1621, 768486.3.peg.1622, g.27747.CDS.1256, g.27747.CDS.1977, g.27747.CDS.2049